Naphthalene degradation in Streptomyces sp. CNQ-509
Subsystem of KBase model GCF_001011035.1, a genome-scale metabolic model of Streptomyces sp. CNQ-509. It holds 3 reactions and 5 genes.
The model file names no subsystems; reactions are grouped by the subsystem or pathway that their identifiers have in BiGG, VMH, KEGG or MetaCyc, so a group may be only a fragment of its pathway.

reaction | equation | compartment | EC | gene rule | PMID
rxn04724_c0: salicylate,NADH:oxygen oxidoreductase (1-hydroxylating,decarboxylating) | NADH + O2 + 2 H+ + 3-Methylsalicylate -> H2O + NAD + CO2 + 3-Methylcatechol | cytosol | 1.14.13.1 | AA958_RS26575 and AA958_RS31255 and AA958_RS30335 and AA958_RS31120 and AA958_RS30745 | -
rxn04748_c0: salicylate,NADH:oxygen oxidoreductase (1-hydroxylating,decarboxylating) | NADH + O2 + 2 H+ + m-Cresotic acid -> H2O + NAD + CO2 + 4-Methylcatechol | cytosol | 1.14.13.1 | AA958_RS26575 and AA958_RS31255 and AA958_RS30335 and AA958_RS31120 and AA958_RS30745 | -
rxn04745_c0: salicylate,NADH:oxygen oxidoreductase (1-hydroxylating,decarboxylating) | NADH + O2 + 2 H+ + 4-Hydroxymethylsalicylate -> H2O + NAD + CO2 + 4-Hydroxymethylcatechol | cytosol | 1.14.13.1 | AA958_RS26575 and AA958_RS31255 and AA958_RS30335 and AA958_RS31120 and AA958_RS30745 | -